SRR9222247.asm1 (Gibbons-Lab/2021_microbiome_course_data): Transport, Inner Membrane (part 2 of 2)
Organism: an organism or community that the file does not name
181 reactions and 119 genes.
The model file names no subsystems; reactions are grouped by the subsystem or pathway that their identifiers have in BiGG, VMH, KEGG or MetaCyc, so a group may be only a fragment of its pathway.

96. Nitrogen exchange, diffusion (periplasm) (N2trpp)
   Nitrogen [periplasm] ⇌ Nitrogen [cytosol]
   MetaNetX MNXR101799

97. Ammonia transport out via proton antiport (NH4t3pp)
   H+ [periplasm] + Ammonium [cytosol] → H+ [cytosol] + Ammonium [periplasm]
   Genes: k79_99_32

98. NMN permease (periplasm) (NMNPtpp)
   NMN [periplasm] → NMN [cytosol]
   Genes: k79_38_2
   Rhea 28482, 28483; MetaNetX MNXR101972

99. Nitrate transport via ABC system (periplasm) (NO3abcpp), EC 3.6.3.26
   ATP [cytosol] + H2O [cytosol] + Nitrate [periplasm] → ADP [cytosol] + H+ [cytosol] + Nitrate [cytosol] + Phosphate [cytosol]
   Genes: k79_105_41 or k79_92_58 or (k79_105_41 and k79_92_58) or (k79_92_57 and k79_92_58) or (k79_105_41 and k79_92_57 and k79_92_58)
   Rhea 13181, 13182; MetaNetX MNXR101991

100. Ornithine transport via ABC system (periplasm) (ORNabcpp), EC 3.6.3.21
   ATP [cytosol] + H2O [cytosol] + Ornithine [periplasm] → ADP [cytosol] + H+ [cytosol] + Ornithine [cytosol] + Phosphate [cytosol]
   Genes: k79_104_10 or k79_77_29 or (k79_104_10 and k79_115_48) or (k79_104_10 and k79_24_5) or (k79_104_10 and k79_115_50 and k79_73_9)
   Rhea 29883, 29884; MetaNetX MNXR102222

101. Phosphatidate transport via ABC system (n-C12:0, periplasm) (PA120abcpp)
   ATP [cytosol] + H2O [cytosol] + 1,2-didodecanoyl-sn-glycerol 3-phosphate [cytosol] → ADP [cytosol] + H+ [cytosol] + 1,2-didodecanoyl-sn-glycerol 3-phosphate [periplasm] + Phosphate [cytosol]
   Genes: k79_91_11
   MetaNetX MNXR102304

102. Phosphatidate transport via ABC system (n-C14:0, periplasm) (PA140abcpp)
   ATP [cytosol] + H2O [cytosol] + 1,2-ditetradecanoyl-sn-glycerol 3-phosphate [cytosol] → ADP [cytosol] + H+ [cytosol] + 1,2-ditetradecanoyl-sn-glycerol 3-phosphate [periplasm] + Phosphate [cytosol]
   Genes: k79_91_11
   MetaNetX MNXR102305

103. Phosphatidate transport via ABC system (n-C14:1, periplasm) (PA141abcpp)
   ATP [cytosol] + H2O [cytosol] + 1,2-ditetradec-7-enoyl-sn-glycerol 3-phosphate [cytosol] → ADP [cytosol] + H+ [cytosol] + 1,2-ditetradec-7-enoyl-sn-glycerol 3-phosphate [periplasm] + Phosphate [cytosol]
   Genes: k79_91_11
   MetaNetX MNXR102306

104. Phosphatidate transport via ABC system (n-C16:0, periplasm) (PA160abcpp)
   ATP [cytosol] + H2O [cytosol] + 1,2-dihexadecanoyl-sn-glycerol 3-phosphate [cytosol] → ADP [cytosol] + H+ [cytosol] + 1,2-dihexadecanoyl-sn-glycerol 3-phosphate [periplasm] + Phosphate [cytosol]
   Genes: k79_91_11
   MetaNetX MNXR102307

105. Phosphatidate transport via ABC system (n-C16:1, periplasm) (PA161abcpp)
   ATP [cytosol] + H2O [cytosol] + 1,2-dihexadec-9-enoyl-sn-glycerol 3-phosphate [cytosol] → ADP [cytosol] + H+ [cytosol] + 1,2-dihexadec-9-enoyl-sn-glycerol 3-phosphate [periplasm] + Phosphate [cytosol]
   Genes: k79_91_11
   MetaNetX MNXR102308

106. Phosphatidate transport via ABC system (n-C18:0, periplasm) (PA180abcpp)
   ATP [cytosol] + H2O [cytosol] + 1,2-dioctadecanoyl-sn-glycerol 3-phosphate [cytosol] → ADP [cytosol] + H+ [cytosol] + 1,2-dioctadecanoyl-sn-glycerol 3-phosphate [periplasm] + Phosphate [cytosol]
   Genes: k79_91_11
   MetaNetX MNXR102309

107. Phosphatidate transport via ABC system (n-C18:1, periplasm) (PA181abcpp)
   ATP [cytosol] + H2O [cytosol] + 1,2-dioctadec-11-enoyl-sn-glycerol 3-phosphate [cytosol] → ADP [cytosol] + H+ [cytosol] + 1,2-dioctadec-11-enoyl-sn-glycerol 3-phosphate [periplasm] + Phosphate [cytosol]
   Genes: k79_91_11
   MetaNetX MNXR102310

108. Phosphatidylethanolamine transport via ABC system (n-C12:0, periplasm) (PE120abcpp)
   ATP [cytosol] + H2O [cytosol] + Phosphatidylethanolamine (didodecanoyl, n-C12:0) [cytosol] → ADP [cytosol] + H+ [cytosol] + Phosphatidylethanolamine (didodecanoyl, n-C12:0) [periplasm] + Phosphate [cytosol]
   Genes: k79_91_11
   MetaNetX MNXR102441

109. Phosphatidylethanolamine transport via ABC system (n-C14:1, periplasm) (PE141abcpp)
   ATP [cytosol] + H2O [cytosol] + Phosphatidylethanolamine (ditetradec-7-enoyl, n-C14:1) [cytosol] → ADP [cytosol] + H+ [cytosol] + Phosphatidylethanolamine (ditetradec-7-enoyl, n-C14:1) [periplasm] + Phosphate [cytosol]
   Genes: k79_91_11
   MetaNetX MNXR102443

110. Phosphatidylethanolamine transport via ABC system (n-C16:1, periplasm) (PE161abcpp)
   ATP [cytosol] + H2O [cytosol] + Phosphatidylethanolamine (dihexadec-9enoyl, n-C16:1) [cytosol] → ADP [cytosol] + H+ [cytosol] + Phosphatidylethanolamine (dihexadec-9enoyl, n-C16:1) [periplasm] + Phosphate [cytosol]
   Genes: k79_91_11
   MetaNetX MNXR102445

111. Phosphatidylglycerol transport via ABC system (n-C12:0, periplasm) (PG120abcpp)
   ATP [cytosol] + H2O [cytosol] + Phosphatidylglycerol (didodecanoyl, n-C12:0) [cytosol] → ADP [cytosol] + H+ [cytosol] + Phosphatidylglycerol (didodecanoyl, n-C12:0) [periplasm] + Phosphate [cytosol]
   Genes: k79_91_11
   MetaNetX MNXR102516

112. Phosphatidylglycerol transport via ABC system (n-C14:0, periplasm) (PG140abcpp)
   ATP [cytosol] + H2O [cytosol] + Phosphatidylglycerol (ditetradecanoyl, n-C14:0) [cytosol] → ADP [cytosol] + H+ [cytosol] + Phosphatidylglycerol (ditetradecanoyl, n-C14:0) [periplasm] + Phosphate [cytosol]
   Genes: k79_91_11
   MetaNetX MNXR102517

113. Phosphatidylglycerol transport via ABC system (n-C14:1, periplasm) (PG141abcpp)
   ATP [cytosol] + H2O [cytosol] + Phosphatidylglycerol (ditetradec-7-enoyl, n-C14:1) [cytosol] → ADP [cytosol] + H+ [cytosol] + Phosphatidylglycerol (ditetradec-7-enoyl, n-C14:1) [periplasm] + Phosphate [cytosol]
   Genes: k79_91_11
   MetaNetX MNXR102518

114. Phosphatidylglycerol transport via ABC system (n-C16:0, periplasm) (PG160abcpp)
   ATP [cytosol] + H2O [cytosol] + Phosphatidylglycerol (dihexadecanoyl, n-C16:0) [cytosol] → ADP [cytosol] + H+ [cytosol] + Phosphatidylglycerol (dihexadecanoyl, n-C16:0) [periplasm] + Phosphate [cytosol]
   Genes: k79_91_11
   MetaNetX MNXR102519

115. Phosphatidylglycerol transport via ABC system (n-C16:1, periplasm) (PG161abcpp)
   ATP [cytosol] + H2O [cytosol] + Phosphatidylglycerol (dihexadec-9-enoyl, n-C16:1) [cytosol] → ADP [cytosol] + H+ [cytosol] + Phosphatidylglycerol (dihexadec-9-enoyl, n-C16:1) [periplasm] + Phosphate [cytosol]
   Genes: k79_91_11
   MetaNetX MNXR102520

116. Phosphatidylglycerol transport via ABC system (n-C18:0, periplasm) (PG180abcpp)
   ATP [cytosol] + H2O [cytosol] + Phosphatidylglycerol (dioctadecanoyl, n-C18:0) [cytosol] → ADP [cytosol] + H+ [cytosol] + Phosphatidylglycerol (dioctadecanoyl, n-C18:0) [periplasm] + Phosphate [cytosol]
   Genes: k79_91_11
   MetaNetX MNXR102521

117. Phosphatidylglycerol transport via ABC system (n-C18:1, periplasm) (PG181abcpp)
   ATP [cytosol] + H2O [cytosol] + Phosphatidylglycerol (dioctadec-11-enoyl, n-C18:1) [cytosol] → ADP [cytosol] + H+ [cytosol] + Phosphatidylglycerol (dioctadec-11-enoyl, n-C18:1) [periplasm] + Phosphate [cytosol]
   Genes: k79_91_11
   MetaNetX MNXR102524

118. Phosphatidylglycerophosphate transport via ABC system (n-C12:0, periplasm) (PGP120abcpp)
   ATP [cytosol] + H2O [cytosol] + Phosphatidylglycerophosphate (didodecanoyl, n-C12:0) [cytosol] → ADP [cytosol] + H+ [cytosol] + Phosphatidylglycerophosphate (didodecanoyl, n-C12:0) [periplasm] + Phosphate [cytosol]
   Genes: k79_91_11
   MetaNetX MNXR102550

119. Phosphatidylglycerophosphate transport via ABC system (n-C14:0, periplasm) (PGP140abcpp)
   ATP [cytosol] + H2O [cytosol] + Phosphatidylglycerophosphate (ditetradecanoyl, n-C14:0) [cytosol] → ADP [cytosol] + H+ [cytosol] + Phosphatidylglycerophosphate (ditetradecanoyl, n-C14:0) [periplasm] + Phosphate [cytosol]
   Genes: k79_91_11
   MetaNetX MNXR102551

120. Phosphatidylglycerophosphate transport via ABC system (n-C14:1, periplasm) (PGP141abcpp)
   ATP [cytosol] + H2O [cytosol] + Phosphatidylglycerophosphate (ditetradec-7-enoyl, n-C14:1) [cytosol] → ADP [cytosol] + H+ [cytosol] + Phosphatidylglycerophosphate (ditetradec-7-enoyl, n-C14:1) [periplasm] + Phosphate [cytosol]
   Genes: k79_91_11
   MetaNetX MNXR102552

121. Phosphatidylglycerophosphate transport via ABC system (n-C16:0, periplasm) (PGP160abcpp)
   ATP [cytosol] + H2O [cytosol] + Phosphatidylglycerophosphate (dihexadecanoyl, n-C16:0) [cytosol] → ADP [cytosol] + H+ [cytosol] + Phosphatidylglycerophosphate (dihexadecanoyl, n-C16:0) [periplasm] + Phosphate [cytosol]
   Genes: k79_91_11
   MetaNetX MNXR102553

122. Phosphatidylglycerophosphate transport via ABC system (n-C16:1, periplasm) (PGP161abcpp)
   ATP [cytosol] + H2O [cytosol] + Phosphatidylglycerophosphate (dihexadec-9-enoyl, n-C16:1) [cytosol] → ADP [cytosol] + H+ [cytosol] + Phosphatidylglycerophosphate (dihexadec-9-enoyl, n-C16:1) [periplasm] + Phosphate [cytosol]
   Genes: k79_91_11
   MetaNetX MNXR102554

123. Phosphatidylglycerophosphate transport via ABC system (n-C18:0, periplasm) (PGP180abcpp)
   ATP [cytosol] + H2O [cytosol] + Phosphatidylglycerophosphate (dioctadecanoyl, n-C18:0) [cytosol] → ADP [cytosol] + H+ [cytosol] + Phosphatidylglycerophosphate (dioctadecanoyl, n-C18:0) [periplasm] + Phosphate [cytosol]
   Genes: k79_91_11
   MetaNetX MNXR102555

124. Phosphatidylglycerophosphate transport via ABC system (n-C18:1, periplasm) (PGP181abcpp)
   ATP [cytosol] + H2O [cytosol] + Phosphatidylglycerophosphate (dioctadec-11-enoyl, n-C18:1) [cytosol] → ADP [cytosol] + H+ [cytosol] + Phosphatidylglycerophosphate (dioctadec-11-enoyl, n-C18:1) [periplasm] + Phosphate [cytosol]
   Genes: k79_91_11
   MetaNetX MNXR102558

125. Phosphate transport in via three Na+ symporter (periplasm) (PIt7ipp)
   3 Sodium [periplasm] + Phosphate [periplasm] → 3 Sodium [cytosol] + Phosphate [cytosol]
   Genes: k79_48_33
   MetaNetX MNXR102874

126. L-Prolinylglycine (Pro-Gly) transport via ABC system (periplasm) (PROGLYabcpp)
   ATP [cytosol] + H2O [cytosol] + L-Prolinylglycine [periplasm] → ADP [cytosol] + H+ [cytosol] + Phosphate [cytosol] + L-Prolinylglycine [cytosol]
   Genes: (k79_71_18 and k79_71_19 and k79_71_20 and k79_71_21) or (k79_31_21 and k79_71_18 and k79_71_19 and k79_71_20 and k79_71_21) or (k79_71_18 and k79_71_19 and k79_71_20 and k79_71_21 and k79_71_22) or (k79_71_18 and k79_71_19 and k79_71_20 and k79_71_21 and k79_93_59)
   MetaNetX MNXR103190

127. L-proline transport via ABC system (periplasm) (PROabcpp)
   ATP [cytosol] + H2O [cytosol] + L-Proline [periplasm] → ADP [cytosol] + H+ [cytosol] + Phosphate [cytosol] + L-Proline [cytosol]
   Genes: k79_105_41 or k79_46_52 or k79_86_43 or k79_86_56 or (k79_104_11 and k79_24_6)
   Rhea 29815, 29816; MetaNetX MNXR103210

128. Pseudouridine transport via permease (PSURItpp)
   Pseudouridine [periplasm] → Pseudouridine [cytosol]
   Genes: k79_75_162

129. Putrescine transport via ABC system (periplasm) (PTRCabcpp), EC 3.6.3.31
   ATP [cytosol] + H2O [cytosol] + Putrescine [periplasm] → ADP [cytosol] + H+ [cytosol] + Phosphate [cytosol] + Putrescine [cytosol]
   Genes: k79_59_28 or k79_59_30 or (k79_46_22 and k79_59_30) or (k79_46_23 and k79_59_29 and k79_71_65) or (k79_59_28 and k79_59_29 and k79_59_30) or (k79_46_25 and k79_59_28 and k79_59_29 and k79_59_30) or (k79_59_27 and k79_59_28 and k79_59_29 and k79_59_30)
   Rhea 29995, 29996; MetaNetX MNXR103338

130. D-ribose transport via ABC system (periplasm) (RIBabcpp), EC 3.6.3.17
   ATP [cytosol] + H2O [cytosol] + D-Ribose [periplasm] → ADP [cytosol] + H+ [cytosol] + Phosphate [cytosol] + D-Ribose [cytosol]
   Genes: k79_106_33 or k79_46_77
   Rhea 29903, 29904; MetaNetX MNXR104034

131. Salmochelin S4 transport via ABC system periplasm (SALCHS4abcpp)
   ATP [cytosol] + H2O [cytosol] + Salmochelin-S4 [cytosol] → ADP [cytosol] + H+ [cytosol] + Phosphate [cytosol] + Salmochelin-S4 [periplasm]
   Genes: k79_73_166 or k79_91_11
   MetaNetX MNXR104260

132. Sulfite transport via ABC system (periplasm) (SO3abcpp)
   ATP [cytosol] + H2O [cytosol] + Sulfite [periplasm] → ADP [cytosol] + H+ [cytosol] + Phosphate [cytosol] + Sulfite [cytosol]
   Genes: k79_71_65 or (k79_19_45 and k79_92_58)
   MetaNetX MNXR104458

133. Sucrose transport via PEP:Pyr  (periplasm) (SUCptspp)
   Phosphoenolpyruvate [cytosol] + Sucrose [periplasm] → Pyruvate [cytosol] + Sucrose 6-phosphate [cytosol]
   Genes: k79_77_46 or (k79_71_73 and k79_71_75) or (k79_71_73 and k79_71_75 and k79_75_109)
   MetaNetX MNXR104643

134. D Tagatose transport via PEPPyr PTS periplasm (TAGptspp)
   Phosphoenolpyruvate [cytosol] + D-Tagatose [periplasm] → Pyruvate [cytosol] + D-Tagatose-1-phosphate [cytosol]
   Genes: k79_46_92 and k79_71_73
   MetaNetX MNXR104711

135. Thymidine transport in via proton symport (periplasm) (THMDt2pp)
   H+ [periplasm] + Thymidine [periplasm] → H+ [cytosol] + Thymidine [cytosol]
   Genes: k79_75_162
   Rhea 29955, 29956; MetaNetX MNXR104818

136. L-threonine transport via ABC system (periplasm) (THRabcpp)
   ATP [cytosol] + H2O [cytosol] + L-Threonine [periplasm] → ADP [cytosol] + H+ [cytosol] + Phosphate [cytosol] + L-Threonine [cytosol]
   Genes: k79_113_48 or k79_46_52 or k79_73_161
   MetaNetX MNXR104849

137. Trinitrotoluene transport via diffusion  periplasm to cytosol  irreversible (TNTtpp)
   2 4 6 Trinitrotoluene [periplasm] → 2 4 6 Trinitrotoluene [cytosol]

138. Trehalose transport via PEP:Pyr PTS (periplasm) (TREptspp), EC 2.7.1.69
   Phosphoenolpyruvate [cytosol] + Trehalose [periplasm] → Pyruvate [cytosol] + Alpha,alpha'-Trehalose 6-phosphate [cytosol]
   Genes: (k79_46_63 and k79_71_75) or (k79_71_73 and k79_71_75) or (k79_46_63 and k79_71_73 and k79_71_75)
   MetaNetX MNXR104931

139. Uric acid transporter (URATEtpp)
   H+ [periplasm] + Urate [periplasm] → H+ [cytosol] + Urate [cytosol]
   Genes: k79_99_7

140. Uracil transport in via proton symport (periplasm) (URAt2pp)
   H+ [periplasm] + Uracil [periplasm] → H+ [cytosol] + Uracil [cytosol]
   Genes: k79_92_24 or k79_99_7
   Rhea 29239, 29240; MetaNetX MNXR105148

141. Urea transport via facilitate diffusion (periplasm) (UREAtpp)
   Urea [periplasm] ⇌ Urea [cytosol]
   Rhea 32799, 32800; MetaNetX MNXR105156

142. Xanthine transport in via proton symport (periplasm) (XANt2pp)
   H+ [periplasm] + Xanthine [periplasm] → H+ [cytosol] + Xanthine [cytosol]
   Genes: k79_92_24 or k79_99_7
   Rhea 29663, 29664; MetaNetX MNXR105227

143. Xanthine reversible transport (periplasm) (XANtpp)
   Xanthine [periplasm] ⇌ Xanthine [cytosol]
   MetaNetX MNXR105226

144. D-xylose transport via ABC system (periplasm) (XYLabcpp)
   ATP [cytosol] + H2O [cytosol] + D-Xylose [periplasm] → ADP [cytosol] + H+ [cytosol] + Phosphate [cytosol] + D-Xylose [cytosol]
   Genes: k79_106_33
   Rhea 29899, 29900; MetaNetX MNXR105268

145. D-xylose transport in via proton symport (periplasm) (XYLt2pp)
   H+ [periplasm] + D-Xylose [periplasm] → H+ [cytosol] + D-Xylose [cytosol]
   Genes: k79_103_30
   Rhea 28959, 28960; MetaNetX MNXR105271

146. Cadmium (Cd+2) transport out via proton antiport (periplasm) (CD2t4pp)
   Cadmium [cytosol] + H+ [periplasm] + Potassium [periplasm] → Cadmium [periplasm] + H+ [cytosol] + Potassium [cytosol]
   Genes: k79_75_148
   MetaNetX MNXR96498

147. Ammonium transport out via K+ antiport (periplasm) (NH4t4pp)
   Potassium [cytosol] + Ammonium [periplasm] → Potassium [periplasm] + Ammonium [cytosol]
   Genes: k79_73_156
   MetaNetX MNXR101952

148. Cobalt transport out via proton antiporter (periplasm) (COBALTt4pp)
   Co2+ [cytosol] + H+ [periplasm] + Potassium [periplasm] → Co2+ [periplasm] + H+ [cytosol] + Potassium [cytosol]
   Genes: k79_75_148
   MetaNetX MNXR96822

149. Iron(II) transport out via antiport (periplasm) (FE2t4pp)
   Fe2+ [cytosol] + H+ [periplasm] + Potassium [periplasm] → Fe2+ [periplasm] + H+ [cytosol] + Potassium [cytosol]
   Genes: k79_75_148
   MetaNetX MNXR99507

150. Iron (II) transport via ABC system (GTP) (periplasm) (FE2Gabcpp)
   Fe2+ [periplasm] + GTP [cytosol] + H2O [cytosol] → Fe2+ [cytosol] + GDP [cytosol] + H+ [cytosol] + Phosphate [cytosol]
   Genes: k79_6_1 or k79_78_81
   MetaNetX MNXR99502

151. Nickel transport out via antiport (periplasm) (NI2t4pp)
   H+ [periplasm] + Potassium [periplasm] + Nickel [cytosol] → H+ [cytosol] + Potassium [cytosol] + Nickel [periplasm]
   Genes: k79_75_148
   MetaNetX MNXR101957

152. Zinc transport out via antiport (periplasm) (ZN2t4pp)
   H+ [periplasm] + Potassium [periplasm] + Zinc [cytosol] → H+ [cytosol] + Potassium [cytosol] + Zinc [periplasm]
   Genes: k79_75_148
   MetaNetX MNXR105279

153. D-carnitine transport via ABC system (periplasm) (CRNDabcpp)
   ATP [cytosol] + D-Carnitine [periplasm] + H2O [cytosol] → ADP [cytosol] + D-Carnitine [cytosol] + H+ [cytosol] + Phosphate [cytosol]
   Genes: k79_46_52 or k79_86_43
   MetaNetX MNXR96902

154. L-carnitine/D-carnitine antiporter (periplasm) (CRNt8pp)
   D-Carnitine [cytosol] + L-Carnitine [periplasm] → D-Carnitine [periplasm] + L-Carnitine [cytosol]
   MetaNetX MNXR96909

155. Chromate transport via ABC system (periplasm) (CRO4abcpp)
   ATP [cytosol] + Chromate [periplasm] + H2O [cytosol] → ADP [cytosol] + Chromate [cytosol] + H+ [cytosol] + Phosphate [cytosol]
   Genes: k79_71_65 or (k79_19_45 and k79_92_58)
   MetaNetX MNXR96912

156. Chromate transport out via proton antiport (cytoplasm to periplasm) (CRO4t3pp)
   Chromate [cytosol] + H+ [periplasm] → Chromate [periplasm] + H+ [cytosol]
   Genes: k79_3_30
   MetaNetX MNXR96913

157. L-cysteine export via ABC system (cytoplasm to periplasm) (CYSabc2pp), EC 3.6.3.21
   ATP [cytosol] + L-Cysteine [cytosol] + H2O [cytosol] → ADP [cytosol] + L-Cysteine [periplasm] + H+ [cytosol] + Phosphate [cytosol]
   Genes: (k79_19_96 and k79_73_167) or (k79_19_96 and k79_73_38) or (k79_19_96 and k79_91_10)
   Rhea 29783, 29784; MetaNetX MNXR97026

158. L-cysteine uptake via ABC system (periplasm) (CYSabcpp), EC 3.6.3.21
   ATP [cytosol] + L-Cysteine [periplasm] + H2O [cytosol] → ADP [cytosol] + L-Cysteine [cytosol] + H+ [cytosol] + Phosphate [cytosol]
   Genes: (k79_115_50 and k79_24_6 and k79_73_9) or (k79_115_50 and k79_73_10 and k79_73_9)
   Rhea 29783, 29784; MetaNetX MNXR97025

159. Formate transport via proton symport (uptake only, periplasm) (FORt2pp)
   Formate [periplasm] + H+ [periplasm] → Formate [cytosol] + H+ [cytosol]
   Genes: k79_63_103
   MetaNetX MNXR99621

160. Formate transport via diffusion (cytoplasm to periplasm) (FORtppi)
   Formate [cytosol] → Formate [periplasm]
   Genes: k79_63_103
   Rhea 29679, 29680; MetaNetX MNXR99620

161. Glycine betaine transport via ABC system (periplasm) (GLYBabcpp)
   ATP [cytosol] + Glycine betaine [periplasm] + H2O [cytosol] → ADP [cytosol] + Glycine betaine [cytosol] + H+ [cytosol] + Phosphate [cytosol]
   Genes: k79_105_41 or k79_31_5 or k79_31_54 or k79_46_78 or k79_75_157 or k79_86_43
   Rhea 32783, 32784; MetaNetX MNXR100314

162. Glycine betaine transport via proton antiport (periplasm) (GLYBt3pp)
   Glycine betaine [cytosol] + H+ [periplasm] → Glycine betaine [periplasm] + H+ [cytosol]

163. Glutathione export via ABC system (cytoplasm to periplasm) (GTHRDabc2pp)
   ATP [cytosol] + Reduced glutathione [cytosol] + H2O [cytosol] → ADP [cytosol] + Reduced glutathione [periplasm] + H+ [cytosol] + Phosphate [cytosol]
   Genes: k79_91_11 or (k79_19_96 and k79_73_167) or (k79_19_96 and k79_73_38) or (k79_19_96 and k79_91_10)
   Rhea 29787, 29788; MetaNetX MNXR100447

164. Reduced glutathione via ABC system (periplasm) (GTHRDabcpp)
   ATP [cytosol] + Reduced glutathione [periplasm] + H2O [cytosol] → ADP [cytosol] + Reduced glutathione [cytosol] + H+ [cytosol] + Phosphate [cytosol]
   Genes: (k79_31_23 and k79_31_25 and k79_71_21 and k79_71_22) or (k79_31_23 and k79_31_25 and k79_71_21 and k79_93_59) or (k79_31_23 and k79_42_90 and k79_71_21 and k79_71_22)
   Rhea 29787, 29788; MetaNetX MNXR100448

165. L-isoleucine transport via ABC system (periplasm) (ILEabcpp)
   ATP [cytosol] + H2O [cytosol] + L-Isoleucine [periplasm] → ADP [cytosol] + H+ [cytosol] + L-Isoleucine [cytosol] + Phosphate [cytosol]
   Genes: k79_113_48 or k79_46_52 or k79_73_161 or k79_99_51 or (k79_104_11 and k79_24_6)
   Rhea 29819, 29820; MetaNetX MNXR100821

166. L-isoleucine transport out via proton antiport (periplasm) (ILEt3pp)
   H+ [periplasm] + L-Isoleucine [cytosol] → H+ [cytosol] + L-Isoleucine [periplasm]
   Genes: k79_19_100

167. L-isoleucine reversible transport via proton symport (periplasm) (ILEt2rpp)
   H+ [periplasm] + L-Isoleucine [periplasm] → H+ [cytosol] + L-Isoleucine [cytosol]
   Genes: k79_75_191
   MetaNetX MNXR100822

168. L-leucine transport via ABC system (periplasm) (LEUabcpp)
   ATP [cytosol] + H2O [cytosol] + L-Leucine [periplasm] → ADP [cytosol] + H+ [cytosol] + L-Leucine [cytosol] + Phosphate [cytosol]
   Genes: k79_113_48 or k79_46_52 or k79_73_161 or k79_86_56 or k79_99_51 or (k79_104_11 and k79_24_6)
   Rhea 29807, 29808; MetaNetX MNXR101054

169. L-leucine transport out via proton antiport (periplasm) (LEUt3pp)
   H+ [periplasm] + L-Leucine [cytosol] → H+ [cytosol] + L-Leucine [periplasm]
   Genes: k79_19_100

170. L-leucine reversible transport via proton symport (periplasm) (LEUt2rpp)
   H+ [periplasm] + L-Leucine [periplasm] → H+ [cytosol] + L-Leucine [cytosol]
   Genes: k79_75_191
   MetaNetX MNXR101055

171. L-methionine transport via ABC system (periplasm) (METabcpp)
   ATP [cytosol] + H2O [cytosol] + L-Methionine [periplasm] → ADP [cytosol] + H+ [cytosol] + L-Methionine [cytosol] + Phosphate [cytosol]
   Genes: (k79_104_11 and k79_24_6) or (k79_77_29 and k79_77_30) or (k79_77_29 and k79_77_30 and k79_77_31) or (k79_77_30 and k79_77_31 and k79_86_43) or (k79_86_43 and k79_86_44 and k79_86_45)
   Rhea 29779, 29780; MetaNetX MNXR101489

172. L-methionine tranport out via proton antiport (periplasm) (METt3pp)
   H+ [periplasm] + L-Methionine [cytosol] → H+ [cytosol] + L-Methionine [periplasm]
   Genes: k79_19_100

173. Manganese transport in via permease (no H+) (MN2tipp)
   Manganese [cytosol] → Manganese [periplasm]
   Genes: k79_92_2

174. Manganese (Mn+2) transport in via proton symport (periplasm) (MNt2pp)
   H+ [periplasm] + Manganese [periplasm] → H+ [cytosol] + Manganese [cytosol]
   Genes: k79_46_75
   Rhea 29007, 29008; MetaNetX MNXR101681

175. Protoheme transport via ABC system  periplasm to cytosol (PHEME2abcpp)
   ATP [cytosol] + H2O [cytosol] + Protoheme [periplasm] → ADP [cytosol] + H+ [cytosol] + Protoheme [cytosol] + Phosphate [cytosol]
   Genes: k79_56_64

176. Protoheme transport via ABC system (periplasm) (PHEMEabcpp), EC 3.6.3.41
   ATP [cytosol] + H2O [cytosol] + Protoheme [cytosol] → ADP [cytosol] + H+ [cytosol] + Protoheme [periplasm] + Phosphate [cytosol]
   Rhea 19261, 19262; MetaNetX MNXR102624

177. Spermidine transport via ABC system (periplasm) (SPMDabcpp), EC 3.6.3.31
   ATP [cytosol] + H2O [cytosol] + Spermidine [periplasm] → ADP [cytosol] + H+ [cytosol] + Phosphate [cytosol] + Spermidine [cytosol]
   Genes: k79_59_28 or (k79_46_22 and k79_59_30) or (k79_46_23 and k79_59_29 and k79_71_65) or (k79_59_27 and k79_59_28 and k79_59_29 and k79_59_30)
   Rhea 29999, 30000; MetaNetX MNXR104494

178. Spermidine transport out via proton antiport (periplasm) (SPMDt3pp)
   H+ [periplasm] + Spermidine [cytosol] → H+ [cytosol] + Spermidine [periplasm]
   Rhea 28735, 28736; MetaNetX MNXR104497

179. L-valine transport via ABC system (periplasm) (VALabcpp)
   ATP [cytosol] + H2O [cytosol] + L-Valine [periplasm] → ADP [cytosol] + H+ [cytosol] + Phosphate [cytosol] + L-Valine [cytosol]
   Genes: k79_113_48 or k79_46_52 or k79_73_161 or k79_99_51 or (k79_104_11 and k79_24_6)
   Rhea 29803, 29804; MetaNetX MNXR105187

180. L-valine transport out via proton antiport (periplasm) (VALt3pp)
   H+ [periplasm] + L-Valine [cytosol] → H+ [cytosol] + L-Valine [periplasm]
   Genes: k79_19_100

181. L-valine reversible transport via proton symport (periplasm) (VALt2rpp)
   H+ [periplasm] + L-Valine [periplasm] → H+ [cytosol] + L-Valine [cytosol]
   Genes: k79_75_191
   MetaNetX MNXR105188